Methane metabolism - Borreliella afzelii K78
KEGG pathway bafe00680
Organism: Borreliella afzelii K78 (Prokaryotes > Bacteria > Spirochaetota > Borreliella)
Genes are placed on KEGG's reference pathway by orthology. The organism may not use every step.
Class: Metabolism > Energy metabolism

Methane is metabolized principally by methanotrophs and methanogens in the global carbon cycle. Methanotrophs consume methane as the only source of carbon, while methanogens produce methane as a metabolic byproduct. Methylotrophs, which are microorganisms that can obtain energy for growth by oxidizing one-carbon compounds, such as methanol and methane, are situated between methanotrophs and methanogens. Methanogens can obtain energy for growth by converting a limited number of substrates to methane under anaerobic conditions. Three types of methanogenic pathways are known: CO2 to methane, methanol to methane, and acetate to methane. Methanogens use 2-mercaptoethanesulfonate (CoM; coenzyme M) as the terminal methyl carrier in methanogenesis and have four enzymes for CoM biosynthesis. Coenzyme B-Coenzyme M heterodisulfide reductase (Hdr), requiring for the final reaction steps of methanogenic pathway, is divided into two types: cytoplasmic HdrABC in most methanogens and membrane-bound HdrED in Methanosarcina species. In methanotrophs and methyltrophs methane is oxidized to form formaldehyde, which is at the diverging point for further oxidation to CO2 for energy source and assimilation for biosynthesis. There are three pathways that convert formaldehyde to C2 or C3 compounds: serine pathway, ribulose monophosphate pathway, and xylulose monophosphate pathway. The first two pathways are found in prokaryotes and the third is found in yeast. As a special case of methylotrophs, various amines can be used as carbon sources in trimethylamine metabolism.

Formaldehyde assimilation, ribulose monophosphate pathway (module M00345, partly present)
1. D-Ribulose 5-phosphate + Formaldehyde => D-arabino-Hex-3-ulose 6-phosphate. Reaction R05338. No gene is listed for this step.
2. D-arabino-Hex-3-ulose 6-phosphate => D-Fructose 6-phosphate. Reaction R05339. No gene is listed for this step.
3. D-Fructose 6-phosphate => D-Fructose 1,6-bisphosphate. ATP + D-Fructose 6-phosphate <=> ADP + D-Fructose 1,6-bisphosphate (R00756, EC 2.7.1.11). Catalysed by 6-phosphofructokinase 1: pfk6 (BAFK78_738).
4. D-Fructose 1,6-bisphosphate <=> D-Glyceraldehyde 3-phosphate. D-Fructose 1,6-bisphosphate <=> Glycerone phosphate + D-Glyceraldehyde 3-phosphate (R01068, EC 4.1.2.13). Catalysed by fructose-bisphosphate aldolase, class II: fbaA (BAFK78_443).

Further reactions
Glycine => L-Serine. 5,10-Methylenetetrahydrofolate + Glycine + H2O <=> Tetrahydrofolate + L-Serine (R00945, EC 2.1.2.1). Catalysed by glycine hydroxymethyltransferase: glyA (BAFK78_603).
2-Phospho-D-glycerate <=> Phosphoenolpyruvate. 2-Phospho-D-glycerate <=> Phosphoenolpyruvate + H2O (R00658, EC 4.2.1.11). Catalysed by enolase 1/2/3: eno (BAFK78_330).
Acetate <=> Acetyl phosphate. ATP + Acetate <=> ADP + Acetyl phosphate (R00315, EC 2.7.2.1). Catalysed by acetate kinase: ackA (BAFK78_629).
Acetyl phosphate <=> Acetyl-CoA. Acetyl-CoA + Orthophosphate <=> CoA + Acetyl phosphate (R00230, EC 2.3.1.8). Catalysed by phosphate acetyltransferase: pta (BAFK78_591).
L-Serine => 5,10-Methylenetetrahydromethanopterin. L-Serine + 5,6,7,8-Tetrahydromethanopterin <=> 5,10-Methylenetetrahydromethanopterin + Glycine + H2O (R09099, EC 2.1.2.1). Catalysed by glycine hydroxymethyltransferase: glyA.
2-Phospho-D-glycerate <=> 3-Phospho-D-glycerate (R01518, EC 5.4.2.11). Catalysed by 2,3-bisphosphoglycerate-dependent phosphoglycerate mutase: gpmA (BAFK78_667).
